Xylan Metabolism in an organism or community that the file does not name
Subsystem of NP_bin_67_pep (JianfengLiu1/Biohydrogen_GEMs_iMeta), a genome-scale metabolic model of an organism or community that the file does not name. It holds 5 reactions and 2 genes.
The model file names no subsystems; reactions are grouped by the subsystem or pathway that their identifiers have in BiGG, VMH, KEGG or MetaCyc, so a group may be only a fragment of its pathway.

1. Alpha-glucuronidase, de-branching xylan (GLCURS1)
   H2O + Xylan (4 backbone units, 1 glcur side chain) <-> D-Glucuronate + Xylotetraose  (cytosol)
   MetaNetX MNXR100232

2. Exo-xylosidase (XYLOS1)
   3 H2O + Xylotetraose <-> 4 D-Xylose  (cytosol)
   Genes: NP_bin_67_GM001057
   MetaNetX MNXR105258

3. Exo-xylosidase (XYLOS2)
   2 H2O + Xylotriose <-> 3 D-Xylose  (cytosol)
   Genes: NP_bin_67_GM001057
   MetaNetX MNXR105259

4. Exo-xylosidase (XYLOS3)
   H2O + Xylobiose <-> 2 D-Xylose  (cytosol)
   Genes: NP_bin_67_GM001057
   MetaNetX MNXR105260

5. Xylanase (endo-acting) (extracellular) (XYLe)
   H2O + Xylan (8 backbone units, 2 glcur side chain) -> 2 Xylan (4 backbone units, 1 glcur side chain)  (extracellular space)
   Genes: NP_bin_67_GM001360
   MetaNetX MNXR105269

Genes: NP_bin_67_GM001057, NP_bin_67_GM001360